YT_bin_6_pep (JianfengLiu1/Biohydrogen_GEMs_iMeta): Galactose metabolism
Organism: an organism or community that the file does not name
3 reactions and 3 genes.
The model file names no subsystems; reactions are grouped by the subsystem or pathway that their identifiers have in BiGG, VMH, KEGG or MetaCyc, so a group may be only a fragment of its pathway.

1. CT6PT
   CTP + D-Tagatose 6-phosphate => CDP + H+ + D-Tagatose 1,6-biphosphate  (cytosol)
   Genes: YT_bin_6_GM000800 or YT_bin_6_GM001374

2. Raffinose galactohydrolase (RAFGH), EC 3.2.1.22
   H2O + Raffinose => D-Galactose + Sucrose  (cytosol)
   Genes: YT_bin_6_GM000547

3. UT6PT
   D-Tagatose 6-phosphate + UTP => H+ + D-Tagatose 1,6-biphosphate + UDP  (cytosol)
   Genes: YT_bin_6_GM000800 or YT_bin_6_GM001374